One subsystem of AGORA 1.03 Lactobacillus salivarius salivarius UCC118, a genome-scale metabolic model of Lactobacillus salivarius salivarius UCC118: 115 reactions and 10 genes.

1. 2-methylpropionyl-ACPmalonyl-[acyl-carrier-protein] C-acyltransferase (decarboxylating)
   2-methylpropionyl-ACP,isobutyryl-ACP + H+ + Malonyl-[acyl-carrier protein] → 4-methyl-3-oxo-pentanoyl-ACP + acyl carrier protein + CO2  (cytosol)
   Genes: 362948.14.peg.1331 and 362948.14.peg.527 and 362948.14.peg.531

2. 4-methyl-3-oxo-pentanoyl-ACPNADP+ oxidoreductase
   4-methyl-3-oxo-pentanoyl-ACP + H+ + NADPH ⇌ 4-methyl-3-hydroxy-pentanoyl-ACP + NADP+  (cytosol)
   Genes: 362948.14.peg.120 or 362948.14.peg.1206 or 362948.14.peg.530

3. 4-methyl-3-hydroxy-pentanoyl-ACP hydro-lyase
   4-methyl-3-hydroxy-pentanoyl-ACP → 4-methyl-trans-pent-2-enoyl-ACP + H2O  (cytosol)
   Genes: 362948.14.peg.525 or 362948.14.peg.533

4. 4-methyl-trans-pent-2-enoyl-ACPNAD+ oxidoreductase (A-specific)
   4-methyl-trans-pent-2-enoyl-ACP + H+ + NADH → 4-methyl-pentanoyl-ACP + NAD+  (cytosol)
   Genes: 362948.14.peg.537

5. 4-methyl-pentanoyl-ACPmalonyl-[acyl-carrier-protein] C-acyltransferase (decarboxylating)
   4-methyl-pentanoyl-ACP + H+ + Malonyl-[acyl-carrier protein] → 6-methyl-3-oxo-heptanoyl-ACP + acyl carrier protein + CO2  (cytosol)
   Genes: 362948.14.peg.1331 and 362948.14.peg.527 and 362948.14.peg.531

6. 6-methyl-3-oxo-heptanoyl-ACPNADP+ oxidoreductase
   6-methyl-3-oxo-heptanoyl-ACP + H+ + NADPH ⇌ 6-methyl-3-hydroxy-heptanoyl-ACP + NADP+  (cytosol)
   Genes: 362948.14.peg.120 or 362948.14.peg.1206 or 362948.14.peg.530

7. 6-methyl-3-hydroxy-heptanoyl-ACP hydro-lyase
   6-methyl-3-hydroxy-heptanoyl-ACP → 6-methyl-trans-hept-2-enoyl-ACP + H2O  (cytosol)
   Genes: 362948.14.peg.525 or 362948.14.peg.533

8. 6-methyl-trans-hept-2-enoyl-ACPNAD+ oxidoreductase (A-specific)
   6-methyl-trans-hept-2-enoyl-ACP + H+ + NADH → 6-methyl-heptanoyl-ACP + NAD+  (cytosol)
   Genes: 362948.14.peg.537

9. 6-methyl-heptanoyl-ACPmalonyl-[acyl-carrier-protein] C-acyltransferase (decarboxylating)
   6-methyl-heptanoyl-ACP + H+ + Malonyl-[acyl-carrier protein] → 8-methyl-3-oxo-nonanoyl-ACP + acyl carrier protein + CO2  (cytosol)
   Genes: 362948.14.peg.1331 and 362948.14.peg.527 and 362948.14.peg.531

10. 8-methyl-3-oxo-nonanoyl-ACPNADP+ oxidoreductase
   8-methyl-3-oxo-nonanoyl-ACP + H+ + NADPH ⇌ 8-methyl-3-hydroxy-nonanoyl-ACP + NADP+  (cytosol)
   Genes: 362948.14.peg.120 or 362948.14.peg.1206 or 362948.14.peg.530

11. 8-methyl-3-hydroxy-nonanoyl-ACP hydro-lyase
   8-methyl-3-hydroxy-nonanoyl-ACP → 8-methyl-trans-non-2-enoyl-ACP + H2O  (cytosol)
   Genes: 362948.14.peg.525 or 362948.14.peg.533

12. 8-methyl-trans-non-2-enoyl-ACPNAD+ oxidoreductase (A-specific)
   8-methyl-trans-non-2-enoyl-ACP + H+ + NADH → 8-methyl-nonanoyl-ACP + NAD+  (cytosol)
   Genes: 362948.14.peg.537

13. 8-methyl-nonanoyl-ACPmalonyl-[acyl-carrier-protein] C-acyltransferase (decarboxylating)
   8-methyl-nonanoyl-ACP + H+ + Malonyl-[acyl-carrier protein] → 10-methyl-3-oxo-undecanoyl-ACP + acyl carrier protein + CO2  (cytosol)
   Genes: 362948.14.peg.1331 and 362948.14.peg.527 and 362948.14.peg.531

14. 10-methyl-3-oxo-undecanoyl-ACPNADP+ oxidoreductase
   10-methyl-3-oxo-undecanoyl-ACP + H+ + NADPH ⇌ 10-methyl-3-hydroxy-undecanoyl-ACP + NADP+  (cytosol)
   Genes: 362948.14.peg.120 or 362948.14.peg.1206 or 362948.14.peg.530

15. 10-methyl-3-hydroxy-undecanoyl-ACP hydro-lyase
   10-methyl-3-hydroxy-undecanoyl-ACP → 10-methyl-trans-undec-2-enoyl-ACP + H2O  (cytosol)
   Genes: 362948.14.peg.525 or 362948.14.peg.533

16. 10-methyl-trans-undec-2-enoyl-ACPNAD+ oxidoreductase (A-specific)
   10-methyl-trans-undec-2-enoyl-ACP + H+ + NADH → 10-methyl-undecanoyl-ACP + NAD+  (cytosol)
   Genes: 362948.14.peg.537

17. 10-methyl-undecanoyl-ACPmalonyl-[acyl-carrier-protein] C-acyltransferase (decarboxylating)
   10-methyl-undecanoyl-ACP + H+ + Malonyl-[acyl-carrier protein] → 12-methyl-3-oxo-tridecanoyl-ACP + acyl carrier protein + CO2  (cytosol)
   Genes: 362948.14.peg.1331 and 362948.14.peg.527 and 362948.14.peg.531

18. 12-methyl-3-oxo-tridecanoyl-ACPNADP+ oxidoreductase
   12-methyl-3-oxo-tridecanoyl-ACP + H+ + NADPH ⇌ 12-methyl-3-hydroxy-tridecanoyl-ACP + NADP+  (cytosol)
   Genes: 362948.14.peg.120 or 362948.14.peg.1206 or 362948.14.peg.530

19. 12-methyl-3-hydroxy-tridecanoyl-ACP hydro-lyase
   12-methyl-3-hydroxy-tridecanoyl-ACP → 12-methyl-trans-tridec-2-enoyl-ACP + H2O  (cytosol)
   Genes: 362948.14.peg.525 or 362948.14.peg.533

20. 12-methyl-trans-tridec-2-enoyl-ACPNAD+ oxidoreductase (A-specific)
   12-methyl-trans-tridec-2-enoyl-ACP + H+ + NADH → 12-methyl-tridecanoyl-ACP + NAD+  (cytosol)
   Genes: 362948.14.peg.537

21. 12-methyl-tridecanoyl-ACPmalonyl-[acyl-carrier-protein] C-acyltransferase (decarboxylating)
   12-methyl-tridecanoyl-ACP + H+ + Malonyl-[acyl-carrier protein] → 14-methyl-3-oxo-pentadecanoyl-ACP + acyl carrier protein + CO2  (cytosol)
   Genes: 362948.14.peg.1331 and 362948.14.peg.527 and 362948.14.peg.531

22. 14-methyl-3-oxo-pentadecanoyl-ACPNADP+ oxidoreductase
   14-methyl-3-oxo-pentadecanoyl-ACP + H+ + NADPH ⇌ 14-methyl-3-hydroxy-pentadecanoyl-ACP + NADP+  (cytosol)
   Genes: 362948.14.peg.120 or 362948.14.peg.1206 or 362948.14.peg.530

23. 14-methyl-3-hydroxy-pentadecanoyl-ACP hydro-lyase
   14-methyl-3-hydroxy-pentadecanoyl-ACP → 14-methyl-trans-pentadec-2-enoyl-ACP + H2O  (cytosol)
   Genes: 362948.14.peg.525 or 362948.14.peg.533

24. 14-methyl-trans-pentadec-2-enoyl-ACPNAD+ oxidoreductase (A-specific)
   14-methyl-trans-pentadec-2-enoyl-ACP + H+ + NADH → 14-methyl-pentadecanoyl-ACP + NAD+  (cytosol)
   Genes: 362948.14.peg.537

25. acyl-[acyl-carrier-protein] synthetase  (n-C12:0), EC 6.2.1.
   acyl carrier protein + ATP + laurate → AMP + Dodecanoyl-ACP (n-C12:0ACP) + Diphosphate  (cytosol)

26. 3-oxoacyl-[acyl-carrier-protein] synthase (n-C14:0), EC 2.3.1.86
   Dodecanoyl-ACP (n-C12:0ACP) + H+ + Malonyl-[acyl-carrier protein] → 3-Oxotetradecanoyl-[acyl-carrier protein] + acyl carrier protein + CO2  (cytosol)
   Genes: 362948.14.peg.1331 and 362948.14.peg.527 and 362948.14.peg.531

27. 3-oxoacyl-[acyl-carrier-protein] reductase (n-C14:0), EC 1.1.1.100, 2.3.1.-, 2.3.1.85
   3-Oxotetradecanoyl-[acyl-carrier protein] + H+ + NADPH ⇌ (R)-3-Hydroxytetradecanoyl-[acyl-carrier protein] + NADP+  (cytosol)
   Genes: 362948.14.peg.120 or 362948.14.peg.1206 or 362948.14.peg.530

28. 3-hydroxyacyl-[acyl-carrier-protein] dehydratase (n-C14:0), EC 2.3.1.-, 2.3.1.85, 2.3.1.86
   (R)-3-Hydroxytetradecanoyl-[acyl-carrier protein] → H2O + trans-Tetradec-2-enoyl-[acyl-carrier protein]  (cytosol)
   Genes: 362948.14.peg.525 or 362948.14.peg.533

29. enoyl-[acyl-carrier-protein] reductase (NADH) (n-C14:0), EC 2.3.1.-
   H+ + NADH + trans-Tetradec-2-enoyl-[acyl-carrier protein] → Myristoyl-ACP (n-C14:0ACP) + NAD+  (cytosol)
   Genes: 362948.14.peg.537

30. 3-oxoacyl-[acyl-carrier-protein] synthase (n-C16:0), EC 2.3.1.86
   H+ + Malonyl-[acyl-carrier protein] + Myristoyl-ACP (n-C14:0ACP) → 3-Oxohexadecanoyl-[acyl-carrier protein] + acyl carrier protein + CO2  (cytosol)
   Genes: 362948.14.peg.1331 and 362948.14.peg.527 and 362948.14.peg.531

31. 3-oxoacyl-[acyl-carrier-protein] reductase (n-C16:0), EC 1.1.1.100, 2.3.1.-, 2.3.1.85
   3-Oxohexadecanoyl-[acyl-carrier protein] + H+ + NADPH ⇌ R-3-hydroxypalmitoyl-[acyl-carrier protein] + NADP+  (cytosol)
   Genes: 362948.14.peg.120 or 362948.14.peg.1206 or 362948.14.peg.530

32. 3-hydroxyacyl-[acyl-carrier-protein] dehydratase (n-C16:0), EC 2.3.1.-, 2.3.1.85, 2.3.1.86
   R-3-hydroxypalmitoyl-[acyl-carrier protein] → H2O + trans-Hexadec-2-enoyl-[acyl-carrier protein]  (cytosol)
   Genes: 362948.14.peg.525 or 362948.14.peg.533

33. enoyl-[acyl-carrier-protein] reductase (NADH) (n-C16:0), EC 1.3.1.9
   H+ + NADH + trans-Hexadec-2-enoyl-[acyl-carrier protein] → NAD+ + Palmitoyl-ACP (n-C16:0ACP)  (cytosol)
   Genes: 362948.14.peg.537

34. 3-oxoacyl-[acyl-carrier-protein] synthase (n-C18:0), EC 2.3.1.41
   H+ + Malonyl-[acyl-carrier protein] + Palmitoyl-ACP (n-C16:0ACP) → 3-Oxooctadecanoyl-[acyl-carrier protein] + acyl carrier protein + CO2  (cytosol)
   Genes: 362948.14.peg.1331 and 362948.14.peg.527 and 362948.14.peg.531

35. 3-oxoacyl-[acyl-carrier-protein] reductase (n-C18:0), EC 1.1.1.100
   3-Oxooctadecanoyl-[acyl-carrier protein] + H+ + NADPH ⇌ (R)-3-Hydroxyoctadecanoyl-[acyl-carrier protein] + NADP+  (cytosol)
   Genes: 362948.14.peg.120 or 362948.14.peg.1206 or 362948.14.peg.530

36. 3-hydroxyacyl-[acyl-carrier-protein] dehydratase (n-C18:0), EC 2.3.1.-, 4.2.1.-, 4.2.1.61
   (R)-3-Hydroxyoctadecanoyl-[acyl-carrier protein] → H2O + trans-octadec-2-enoyl-[acyl-carrier protein]  (cytosol)
   Genes: 362948.14.peg.525 or 362948.14.peg.533

37. enoyl-[acyl-carrier-protein] reductase (NADH) (n-C18:0), EC 1.3.1.9
   H+ + NADH + trans-octadec-2-enoyl-[acyl-carrier protein] → NAD+ + Octadecanoyl-ACP (n-C18:0ACP)  (cytosol)
   Genes: 362948.14.peg.537

38. 3-hydroxy-palmetoyl-ACP synthesis
   2 H+ + Malonyl-[acyl-carrier protein] + Myristoyl-ACP (n-C14:0ACP) + NADPH → R-3-hydroxypalmitoyl-[acyl-carrier protein] + acyl carrier protein + CO2 + NADP+  (cytosol)

39. 3-methylbutanoyl-ACPmalonyl-[acyl-carrier-protein] C-acyltransferase (decarboxylating)
   3-methylbutanoyl-ACP,isovaleryl-ACP + H+ + Malonyl-[acyl-carrier protein] → 5-methyl-3-oxo-hexanoyl-ACP + acyl carrier protein + CO2  (cytosol)
   Genes: 362948.14.peg.1331 and 362948.14.peg.527 and 362948.14.peg.531

40. 5-methyl-3-oxo-hexanoyl-ACPNADP+ oxidoreductase
   5-methyl-3-oxo-hexanoyl-ACP + H+ + NADPH ⇌ 5-methyl-3-hydroxy-hexanoyl-ACP + NADP+  (cytosol)
   Genes: 362948.14.peg.120 or 362948.14.peg.1206 or 362948.14.peg.530

41. 5-methyl-3-hydroxy-hexanoyl-ACP hydro-lyase
   5-methyl-3-hydroxy-hexanoyl-ACP → 5-methyl-trans-hex-2-enoyl-ACP + H2O  (cytosol)
   Genes: 362948.14.peg.525 or 362948.14.peg.533

42. 5-methyl-trans-hex-2-enoyl-ACPNAD+ oxidoreductase (A-specific)
   5-methyl-trans-hex-2-enoyl-ACP + H+ + NADH → 5-methyl-hexanoyl-ACP + NAD+  (cytosol)
   Genes: 362948.14.peg.537

43. 5-methyl-hexanoyl-ACPmalonyl-[acyl-carrier-protein] C-acyltransferase (decarboxylating)
   5-methyl-hexanoyl-ACP + H+ + Malonyl-[acyl-carrier protein] → 7-methyl-3-oxo-octanoyl-ACP + acyl carrier protein + CO2  (cytosol)
   Genes: 362948.14.peg.1331 and 362948.14.peg.527 and 362948.14.peg.531

44. 7-methyl-3-oxo-octanoyl-ACPNADP+ oxidoreductase
   7-methyl-3-oxo-octanoyl-ACP + H+ + NADPH ⇌ 7-methyl-3-hydroxy-octanoyl-ACP + NADP+  (cytosol)
   Genes: 362948.14.peg.120 or 362948.14.peg.1206 or 362948.14.peg.530

45. 7-methyl-3-hydroxy-octanoyl-ACP hydro-lyase
   7-methyl-3-hydroxy-octanoyl-ACP → 7-methyl-trans-oct-2-enoyl-ACP + H2O  (cytosol)
   Genes: 362948.14.peg.525 or 362948.14.peg.533

46. 7-methyl-trans-oct-2-enoyl-ACPNAD+ oxidoreductase (A-specific)
   7-methyl-trans-oct-2-enoyl-ACP + H+ + NADH → 7-methyl-octanoyl-ACP + NAD+  (cytosol)
   Genes: 362948.14.peg.537

47. 7-methyl-octanoyl-ACPmalonyl-[acyl-carrier-protein] C-acyltransferase (decarboxylating)
   7-methyl-octanoyl-ACP + H+ + Malonyl-[acyl-carrier protein] → 9-methyl-3-oxo-decanoyl-ACP + acyl carrier protein + CO2  (cytosol)
   Genes: 362948.14.peg.1331 and 362948.14.peg.527 and 362948.14.peg.531

48. 9-methyl-3-oxo-decanoyl-ACPNADP+ oxidoreductase
   9-methyl-3-oxo-decanoyl-ACP + H+ + NADPH ⇌ 9-methyl-3-hydroxy-decanoyl-ACP + NADP+  (cytosol)
   Genes: 362948.14.peg.120 or 362948.14.peg.1206 or 362948.14.peg.530

49. 9-methyl-3-hydroxy-decanoyl-ACP hydro-lyase
   9-methyl-3-hydroxy-decanoyl-ACP → 9-methyl-trans-dec-2-enoyl-ACP + H2O  (cytosol)
   Genes: 362948.14.peg.525 or 362948.14.peg.533

50. 9-methyl-trans-dec-2-enoyl-ACPNAD+ oxidoreductase (A-specific)
   9-methyl-trans-dec-2-enoyl-ACP + H+ + NADH → 9-methyl-decanoyl-ACP + NAD+  (cytosol)
   Genes: 362948.14.peg.537

51. 9-methyl-decanoyl-ACPmalonyl-[acyl-carrier-protein] C-acyltransferase (decarboxylating)
   9-methyl-decanoyl-ACP + H+ + Malonyl-[acyl-carrier protein] → 11-methyl-3-oxo-dodecanoyl-ACP + acyl carrier protein + CO2  (cytosol)
   Genes: 362948.14.peg.1331 and 362948.14.peg.527 and 362948.14.peg.531

52. 11-methyl-3-oxo-dodecanoyl-ACPNADP+ oxidoreductase
   11-methyl-3-oxo-dodecanoyl-ACP + H+ + NADPH ⇌ 11-methyl-3-hydroxy-dodecanoyl-ACP + NADP+  (cytosol)
   Genes: 362948.14.peg.120 or 362948.14.peg.1206 or 362948.14.peg.530

53. 11-methyl-3-hydroxy-dodecanoyl-ACP hydro-lyase
   11-methyl-3-hydroxy-dodecanoyl-ACP → 11-methyl-trans-dodec-2-enoyl-ACP + H2O  (cytosol)
   Genes: 362948.14.peg.525 or 362948.14.peg.533

54. 11-methyl-trans-dodec-2-enoyl-ACPNAD+ oxidoreductase (A-specific)
   11-methyl-trans-dodec-2-enoyl-ACP + H+ + NADH → 11-methyl-dodecanoyl-ACP + NAD+  (cytosol)
   Genes: 362948.14.peg.537

55. 11-methyl-dodecanoyl-ACPmalonyl-[acyl-carrier-protein] C-acyltransferase (decarboxylating)
   11-methyl-dodecanoyl-ACP + H+ + Malonyl-[acyl-carrier protein] → 13-methyl-3-oxo-tetra-decanoyl-ACP + acyl carrier protein + CO2  (cytosol)
   Genes: 362948.14.peg.1331 and 362948.14.peg.527 and 362948.14.peg.531

56. 13-methyl-3-oxo-tetra-decanoyl-ACPNADP+ oxidoreductase
   13-methyl-3-oxo-tetra-decanoyl-ACP + H+ + NADPH ⇌ 13-methyl-3-hydroxy-tetra-decanoyl-ACP + NADP+  (cytosol)
   Genes: 362948.14.peg.120 or 362948.14.peg.1206 or 362948.14.peg.530

57. 13-methyl-3-hydroxy-tetra-decanoyl-ACP hydro-lyase
   13-methyl-3-hydroxy-tetra-decanoyl-ACP → 13-methyl-trans-tetra-dec-2-enoyl-ACP + H2O  (cytosol)
   Genes: 362948.14.peg.525 or 362948.14.peg.533

58. 13-methyl-trans-tetra-dec-2-enoyl-ACPNAD+ oxidoreductase (A-specific)
   13-methyl-trans-tetra-dec-2-enoyl-ACP + H+ + NADH → 13-methyl-tetra-decanoyl-ACP + NAD+  (cytosol)
   Genes: 362948.14.peg.537

59. 13-methyl-tetra-decanoyl-ACPmalonyl-[acyl-carrier-protein] C-acyltransferase (decarboxylating)
   13-methyl-tetra-decanoyl-ACP + H+ + Malonyl-[acyl-carrier protein] → 15-methyl-3-oxo-hexa-decanoyl-ACP + acyl carrier protein + CO2  (cytosol)
   Genes: 362948.14.peg.1331 and 362948.14.peg.527 and 362948.14.peg.531

60. 15-methyl-3-oxo-hexa-decanoyl-ACPNADP+ oxidoreductase
   15-methyl-3-oxo-hexa-decanoyl-ACP + H+ + NADPH ⇌ 15-methyl-3-hydroxy-hexa-decanoyl-ACP + NADP+  (cytosol)
   Genes: 362948.14.peg.120 or 362948.14.peg.1206 or 362948.14.peg.530

61. 15-methyl-3-hydroxy-hexa-decanoyl-ACP hydro-lyase
   15-methyl-3-hydroxy-hexa-decanoyl-ACP → 15-methyl-trans-hexa-dec-2-enoyl-ACP + H2O  (cytosol)
   Genes: 362948.14.peg.525 or 362948.14.peg.533

62. 15-methyl-trans-hexa-dec-2-enoyl-ACPNAD+ oxidoreductase (A-specific)
   15-methyl-trans-hexa-dec-2-enoyl-ACP + H+ + NADH → 15-methyl-hexa-decanoyl-ACP + NAD+  (cytosol)
   Genes: 362948.14.peg.537

63. 4-methyl-3-oxo-hexanoyl-ACPmalonyl-[acyl-carrier-protein] C-acyltransferase (decarboxylating)
   2-methylbutanoyl-ACP,2-methylbutyryl-ACP + H+ + Malonyl-[acyl-carrier protein] → 4-methyl-3-oxo-hexanoyl-ACP + acyl carrier protein + CO2  (cytosol)
   Genes: 362948.14.peg.1331 and 362948.14.peg.527 and 362948.14.peg.531

64. 4-methyl-3-oxo-hexanoyl-ACPNADP+ oxidoreductase
   4-methyl-3-oxo-hexanoyl-ACP + H+ + NADPH ⇌ 4-methyl-3-hydroxy-hexanoyl-ACP + NADP+  (cytosol)
   Genes: 362948.14.peg.120 or 362948.14.peg.1206 or 362948.14.peg.530

65. 4-methyl-3-hydroxy-hexanoyl-ACP hydro-lyase
   4-methyl-3-hydroxy-hexanoyl-ACP → 4-methyl-trans-hex-2-enoyl-ACP + H2O  (cytosol)
   Genes: 362948.14.peg.525 or 362948.14.peg.533

66. 4-methyl-trans-hex-2-enoyl-ACPNAD+ oxidoreductase (A-specific)
   4-methyl-trans-hex-2-enoyl-ACP + H+ + NADH → 4-methyl-hexanoyl-ACP + NAD+  (cytosol)
   Genes: 362948.14.peg.537

67. 4-methyl-hexanoyl-ACPmalonyl-[acyl-carrier-protein] C-acyltransferase (decarboxylating)
   4-methyl-hexanoyl-ACP + H+ + Malonyl-[acyl-carrier protein] → 6-methyl-3-oxo-octanoyl-ACP + acyl carrier protein + CO2  (cytosol)
   Genes: 362948.14.peg.1331 and 362948.14.peg.527 and 362948.14.peg.531

68. 6-methyl-3-oxo-octanoyl-ACPNADP+ oxidoreductase
   6-methyl-3-oxo-octanoyl-ACP + H+ + NADPH ⇌ 6-methyl-3-hydroxy-octanoyl-ACP + NADP+  (cytosol)
   Genes: 362948.14.peg.120 or 362948.14.peg.1206 or 362948.14.peg.530

69. 6-methyl-3-hydroxy-octanoyl-ACP hydro-lyase
   6-methyl-3-hydroxy-octanoyl-ACP → 6-methyl-trans-oct-2-enoyl-ACP + H2O  (cytosol)
   Genes: 362948.14.peg.525 or 362948.14.peg.533

70. 6-methyl-trans-oct-2-enoyl-ACPNAD+ oxidoreductase (A-specific)
   6-methyl-trans-oct-2-enoyl-ACP + H+ + NADH → 6-methyl-octanoyl-ACP + NAD+  (cytosol)
   Genes: 362948.14.peg.537

71. 6-methyl-octanoyl-ACPmalonyl-[acyl-carrier-protein] C-acyltransferase (decarboxylating)
   6-methyl-octanoyl-ACP + H+ + Malonyl-[acyl-carrier protein] → 8-methyl-3-oxo-decanoyl-ACP + acyl carrier protein + CO2  (cytosol)
   Genes: 362948.14.peg.1331 and 362948.14.peg.527 and 362948.14.peg.531

72. 8-methyl-3-oxo-decanoyl-ACPNADP+ oxidoreductase
   8-methyl-3-oxo-decanoyl-ACP + H+ + NADPH ⇌ 8-methyl-3-hydroxy-decanoyl-ACP + NADP+  (cytosol)
   Genes: 362948.14.peg.120 or 362948.14.peg.1206 or 362948.14.peg.530

73. 8-methyl-3-hydroxy-decanoyl-ACP hydro-lyase
   8-methyl-3-hydroxy-decanoyl-ACP → 8-methyl-trans-dec-2-enoyl-ACP + H2O  (cytosol)
   Genes: 362948.14.peg.525 or 362948.14.peg.533

74. 8-methyl-trans-dec-2-enoyl-ACPNAD+ oxidoreductase (A-specific)
   8-methyl-trans-dec-2-enoyl-ACP + H+ + NADH → 8-methyl-decanoyl-ACP + NAD+  (cytosol)
   Genes: 362948.14.peg.537

75. 8-methyl-decanoyl-ACPmalonyl-[acyl-carrier-protein] C-acyltransferase (decarboxylating)
   8-methyl-decanoyl-ACP + H+ + Malonyl-[acyl-carrier protein] → 10-methyl-3-oxo-dodecanoyl-ACP + acyl carrier protein + CO2  (cytosol)
   Genes: 362948.14.peg.1331 and 362948.14.peg.527 and 362948.14.peg.531

76. 10-methyl-3-oxo-dodecanoyl-ACPNADP+ oxidoreductase
   10-methyl-3-oxo-dodecanoyl-ACP + H+ + NADPH ⇌ 10-methyl-3-hydroxy-dodecanoyl-ACP + NADP+  (cytosol)
   Genes: 362948.14.peg.120 or 362948.14.peg.1206 or 362948.14.peg.530

77. 10-methyl-3-hydroxy-dodecanoyl-ACP hydro-lyase
   10-methyl-3-hydroxy-dodecanoyl-ACP → 10-methyl-trans-dodec-2-enoyl-ACP + H2O  (cytosol)
   Genes: 362948.14.peg.525 or 362948.14.peg.533

78. 10-methyl-trans-dodec-2-enoyl-ACPNAD+ oxidoreductase (A-specific)
   10-methyl-trans-dodec-2-enoyl-ACP + H+ + NADH → 10-methyl-dodecanoyl-ACP + NAD+  (cytosol)
   Genes: 362948.14.peg.537

79. 10-methyl-dodecanoyl-ACPmalonyl-[acyl-carrier-protein] C-acyltransferase (decarboxylating)
   10-methyl-dodecanoyl-ACP + H+ + Malonyl-[acyl-carrier protein] → 12-methyl-3-oxo-tetra-decanoyl-ACP + acyl carrier protein + CO2  (cytosol)
   Genes: 362948.14.peg.1331 and 362948.14.peg.527 and 362948.14.peg.531

80. 12-methyl-3-oxo-tetra-decanoyl-ACPNADP+ oxidoreductase
   12-methyl-3-oxo-tetra-decanoyl-ACP + H+ + NADPH ⇌ 12-methyl-3-hydroxy-tetra-decanoyl-ACP + NADP+  (cytosol)
   Genes: 362948.14.peg.120 or 362948.14.peg.1206 or 362948.14.peg.530

81. 12-methyl-3-hydroxy-tetra-decanoyl-ACP hydro-lyase
   12-methyl-3-hydroxy-tetra-decanoyl-ACP → 12-methyl-trans-tetra-dec-2-enoyl-ACP + H2O  (cytosol)
   Genes: 362948.14.peg.525 or 362948.14.peg.533

82. 12-methyl-trans-tetra-dec-2-enoyl-ACPNAD+ oxidoreductase (A-specific)
   12-methyl-trans-tetra-dec-2-enoyl-ACP + H+ + NADH → 12-methyl-tetra-decanoyl-ACP + NAD+  (cytosol)
   Genes: 362948.14.peg.537

83. 12-methyl-tetra-decanoyl-ACPmalonyl-[acyl-carrier-protein] C-acyltransferase (decarboxylating)
   12-methyl-tetra-decanoyl-ACP + H+ + Malonyl-[acyl-carrier protein] → 14-methyl-3-oxo-hexa-decanoyl-ACP + acyl carrier protein + CO2  (cytosol)
   Genes: 362948.14.peg.1331 and 362948.14.peg.527 and 362948.14.peg.531

84. 14-methyl-3-oxo-hexa-decanoyl-ACPNADP+ oxidoreductase
   14-methyl-3-oxo-hexa-decanoyl-ACP + H+ + NADPH ⇌ 14-methyl-3-hydroxy-hexa-decanoyl-ACP + NADP+  (cytosol)
   Genes: 362948.14.peg.120 or 362948.14.peg.1206 or 362948.14.peg.530

85. 14-methyl-3-hydroxy-hexa-decanoyl-ACP hydro-lyase
   14-methyl-3-hydroxy-hexa-decanoyl-ACP → 14-methyl-trans-hexa-dec-2-enoyl-ACP + H2O  (cytosol)
   Genes: 362948.14.peg.525 or 362948.14.peg.533

86. 14-methyl-trans-hexa-dec-2-enoyl-ACPNAD+ oxidoreductase (A-specific)
   14-methyl-trans-hexa-dec-2-enoyl-ACP + H+ + NADH → 14-methyl-hexa-decanoyl-ACP + NAD+  (cytosol)
   Genes: 362948.14.peg.537

87. 3-hydroxyacyl-CoA dehydrogenase (acetoacetyl-CoA), EC 1.1.1.35
   Acetoacetyl-CoA + H+ + NADH ⇌ (S)-3-hydroxybutanoyl-CoA(4-) + NAD+  (cytosol)
   Genes: 362948.14.peg.212

88. 3-hydroxyacyl-CoA dehydrogenase (3-oxohexanoyl-CoA), EC 1.1.1.211, 1.1.1.35
   3-Oxohexanoyl-CoA + H+ + NADH ⇌ (S)-3-Hydroxyhexanoyl-CoA + NAD+  (cytosol)
   Genes: 362948.14.peg.212

89. 3-hydroxyacyl-CoA dehydrogenase (3-oxooctanoyl-CoA), EC 1.1.1.211, 1.1.1.35
   3-Oxooctanoyl-CoA + H+ + NADH ⇌ (S)-3-Hydroxyoctanoyl-CoA + NAD+  (cytosol)
   Genes: 362948.14.peg.212

90. 3-hydroxyacyl-CoA dehydrogenase (3-oxodecanoyl-CoA), EC 1.1.1.211, 1.1.1.35
   3-Oxodecanoyl-CoA + H+ + NADH ⇌ (S)-3-Hydroxydecanoyl-CoA + NAD+  (cytosol)
   Genes: 362948.14.peg.212

91. 3-hydroxyacyl-CoA dehydrogenase (3-oxododecanoyl-CoA), EC 1.1.1.211, 1.1.1.35
   3-Oxododecanoyl-CoA + H+ + NADH ⇌ (S)-3-Hydroxydodecanoyl-CoA + NAD+  (cytosol)
   Genes: 362948.14.peg.212

92. 3-hydroxyacyl-CoA dehydrogenase (3-oxotetradecanoyl-CoA), EC 1.1.1.211, 1.1.1.35
   3-Oxotetradecanoyl-CoA + H+ + NADH ⇌ (S)-3-Hydroxytetradecanoyl-CoA + NAD+  (cytosol)
   Genes: 362948.14.peg.212

93. 3-hydroxyacyl-CoA dehydrogenase (3-oxohexadecanoyl-CoA), EC 1.1.1.211, 1.1.1.35
   3-oxopalmitoyl-CoA(4-) + H+ + NADH ⇌ (S)-3-Hydroxyhexadecanoyl-CoA + NAD+  (cytosol)
   Genes: 362948.14.peg.212

94. 3-hydroxyacyl-CoA dehydrogenase (2-Methylacetoacetyl-CoA), EC 1.1.1.178, 1.1.1.35
   (2S,3S)-3-hydroxy-2-methylbutanoyl-CoA(4-) + NAD+ ⇌ 2-methylacetoacetyl-CoA(4-) + H+ + NADH  (cytosol)
   Genes: 362948.14.peg.212

95. 3-hydroxyadipyl-CoA dehydrogenase (NADH), EC 1.1.1.157, 1.1.1.35
   (3S)-3-Hydroxyadipyl-CoA + NAD+ → H+ + NADH + 3-Oxoadipyl-CoA  (cytosol)
   Genes: 362948.14.peg.212

96. beta-ketoacyl-ACP synthase, EC 2.3.1.-, 2.3.1.179, 2.3.1.180
   Acetyl-ACP + H+ + Malonyl-[acyl-carrier protein] → acyl carrier protein + Acetoacetyl-ACP + CO2  (cytosol)
   Genes: 362948.14.peg.1331 and 362948.14.peg.527 and 362948.14.peg.531

97. 3-oxoacyl-[acyl-carrier-protein] reductase (n-C4:0), EC 1.1.1.100
   Acetoacetyl-ACP + H+ + NADPH ⇌ (3R)-3-Hydroxyacyl-[acyl-carrier protein] + NADP+  (cytosol)
   Genes: 362948.14.peg.120 or 362948.14.peg.1206 or 362948.14.peg.530

98. 3-hydroxyacyl-[acyl-carrier-protein] dehydratase (n-C4:0), EC 4.2.1.58
   (3R)-3-Hydroxyacyl-[acyl-carrier protein] → But-2-enoyl-[acyl-carrier protein] + H2O  (cytosol)
   Genes: 362948.14.peg.525 or 362948.14.peg.533

99. enoyl-[acyl-carrier-protein] reductase (NADH) (n-C4:0), EC 2.3.1.-
   But-2-enoyl-[acyl-carrier protein] + H+ + NADH → Butyryl-ACP (n-C4:0ACP) + NAD+  (cytosol)
   Genes: 362948.14.peg.537

100. 3-oxoacyl-[acyl-carrier-protein] synthase (n-C6:0), EC 2.3.1.86
   Butyryl-ACP (n-C4:0ACP) + H+ + Malonyl-[acyl-carrier protein] → 3-Oxohexanoyl-[acyl-carrier protein] + acyl carrier protein + CO2  (cytosol)
   Genes: 362948.14.peg.1331 and 362948.14.peg.527 and 362948.14.peg.531

101. 3-oxoacyl-[acyl-carrier-protein] reductase (n-C6:0), EC 1.1.1.100, 2.3.1.-, 2.3.1.85
   3-Oxohexanoyl-[acyl-carrier protein] + H+ + NADPH ⇌ (R)-3-Hydroxyhexanoyl-[acyl-carrier protein] + NADP+  (cytosol)
   Genes: 362948.14.peg.120 or 362948.14.peg.1206 or 362948.14.peg.530

102. 3-hydroxyacyl-[acyl-carrier-protein] dehydratase (n-C6:0), EC 2.3.1.-, 2.3.1.85, 2.3.1.86
   (R)-3-Hydroxyhexanoyl-[acyl-carrier protein] → H2O + trans-Hex-2-enoyl-[acyl-carrier protein]  (cytosol)
   Genes: 362948.14.peg.525 or 362948.14.peg.533

103. enoyl-[acyl-carrier-protein] reductase (NADH) (n-C6:0), EC 2.3.1.-
   H+ + NADH + trans-Hex-2-enoyl-[acyl-carrier protein] → Hexanoyl-ACP (n-C6:0ACP) + NAD+  (cytosol)
   Genes: 362948.14.peg.537

104. 3-oxoacyl-[acyl-carrier-protein] synthase (n-C8:0), EC 2.3.1.86
   H+ + Hexanoyl-ACP (n-C6:0ACP) + Malonyl-[acyl-carrier protein] → 3-Oxooctanoyl-[acyl-carrier protein] + acyl carrier protein + CO2  (cytosol)
   Genes: 362948.14.peg.1331 and 362948.14.peg.527 and 362948.14.peg.531

105. 3-oxoacyl-[acyl-carrier-protein] reductase (n-C8:0), EC 1.1.1.100, 2.3.1.-, 2.3.1.85
   3-Oxooctanoyl-[acyl-carrier protein] + H+ + NADPH ⇌ (R)-3-Hydroxyoctanoyl-[acyl-carrier protein] + NADP+  (cytosol)
   Genes: 362948.14.peg.120 or 362948.14.peg.1206 or 362948.14.peg.530

106. 3-hydroxyacyl-[acyl-carrier-protein] dehydratase (n-C8:0), EC 2.3.1.-, 2.3.1.85, 2.3.1.86
   (R)-3-Hydroxyoctanoyl-[acyl-carrier protein] → H2O + trans-Oct-2-enoyl-[acyl-carrier protein]  (cytosol)
   Genes: 362948.14.peg.525 or 362948.14.peg.533

107. enoyl-[acyl-carrier-protein] reductase (NADH) (n-C8:0), EC 2.3.1.-
   H+ + NADH + trans-Oct-2-enoyl-[acyl-carrier protein] → NAD+ + Octanoyl-ACP (n-C8:0ACP)  (cytosol)
   Genes: 362948.14.peg.537

108. 3-oxoacyl-[acyl-carrier-protein] synthase (n-C10:0), EC 2.3.1.86
   H+ + Malonyl-[acyl-carrier protein] + Octanoyl-ACP (n-C8:0ACP) → 3-Oxodecanoyl-[acyl-carrier protein] + acyl carrier protein + CO2  (cytosol)
   Genes: 362948.14.peg.1331 and 362948.14.peg.527 and 362948.14.peg.531

109. 3-oxoacyl-[acyl-carrier-protein] reductase (n-C10:0), EC 1.1.1.100, 2.3.1.-, 2.3.1.85
   3-Oxodecanoyl-[acyl-carrier protein] + H+ + NADPH ⇌ (R)-3-Hydroxydecanoyl-[acyl-carrier protein] + NADP+  (cytosol)
   Genes: 362948.14.peg.120 or 362948.14.peg.1206 or 362948.14.peg.530

110. 3-hydroxyacyl-[acyl-carrier-protein] dehydratase (n-C10:0), EC 2.3.1.-, 2.3.1.85, 2.3.1.86
   (R)-3-Hydroxydecanoyl-[acyl-carrier protein] → H2O + trans-Dec-2-enoyl-[acyl-carrier protein]  (cytosol)
   Genes: 362948.14.peg.525 or 362948.14.peg.533

111. enoyl-[acyl-carrier-protein] reductase (NADH) (n-C10:0), EC 2.3.1.-
   H+ + NADH + trans-Dec-2-enoyl-[acyl-carrier protein] → Decanoyl-ACP (n-C10:0ACP) + NAD+  (cytosol)
   Genes: 362948.14.peg.537

112. 3-oxoacyl-[acyl-carrier-protein] synthase (n-C12:0), EC 2.3.1.86
   Decanoyl-ACP (n-C10:0ACP) + H+ + Malonyl-[acyl-carrier protein] → 3-Oxododecanoyl-[acyl-carrier protein] + acyl carrier protein + CO2  (cytosol)
   Genes: 362948.14.peg.1331 and 362948.14.peg.527 and 362948.14.peg.531

113. 3-oxoacyl-[acyl-carrier-protein] reductase (n-C12:0), EC 1.1.1.100, 2.3.1.-, 2.3.1.85
   3-Oxododecanoyl-[acyl-carrier protein] + H+ + NADPH ⇌ (R)-3-Hydroxydodecanoyl-[acyl-carrier protein] + NADP+  (cytosol)
   Genes: 362948.14.peg.120 or 362948.14.peg.1206 or 362948.14.peg.530

114. 3-hydroxyacyl-[acyl-carrier-protein] dehydratase (n-C12:0), EC 2.3.1.-, 2.3.1.85, 2.3.1.86
   (R)-3-Hydroxydodecanoyl-[acyl-carrier protein] → H2O + trans-Dodec-2-enoyl-[acyl-carrier protein]  (cytosol)
   Genes: 362948.14.peg.525 or 362948.14.peg.533

115. enoyl-[acyl-carrier-protein] reductase (NADH) (n-C12:0), EC 2.3.1.-
   H+ + NADH + trans-Dodec-2-enoyl-[acyl-carrier protein] → Dodecanoyl-ACP (n-C12:0ACP) + NAD+  (cytosol)
   Genes: 362948.14.peg.537

Subsystem: Fatty acid synthesis